YL27 (AGStecher/OMM12-Resource): lactate fermentation to acetate, CO2 and hydrogen (Desulfovibrionales)
Organism: an organism or community that the file does not name
5 reactions and 5 genes.

1. (S)-Lactate:ferricytochrome-c 2-oxidoreductase (rxn00145_c0), EC 1.1.2.3
   2 Cytochrome c3+ + L-Lactate -> Pyruvate + 2 H+ + 2 Cytochrome c2+  (cytosol)
   Genes: QQR09997_1

2. pyruvate ferredoxin oxidoreductase (rxn05938_c0), EC 1.2.7.1
   CO2 + H+ + Acetyl-CoA + 2 Reducedferredoxin <-> Pyruvate + CoA + 2 Oxidizedferredoxin  (cytosol)

3. 2-oxobutanoate:ferredoxin 2-oxidoreductase (CoA-propionylating) (rxn05940_c0), EC 1.2.7.7
   CoA + 2-Oxobutyrate + 2 Oxidizedferredoxin -> CO2 + H+ + Propionyl-CoA + 2 Reducedferredoxin  (cytosol)
   Genes: QQR09956_1 and QQR09958_1

4. acetyl-CoA:phosphate acetyltransferase (rxn00173_c0), EC 2.3.1.8
   Phosphate + Acetyl-CoA <-> CoA + Acetylphosphate  (cytosol)
   Genes: QQR09222_1

5. ATP:acetate phosphotransferase (rxn00225_c0), EC 2.7.2.1
   ATP + Acetate <-> ADP + Acetylphosphate  (cytosol)
   Genes: QQR09221_1

Genes: QQR09997_1, QQR09222_1, QQR09221_1, QQR09956_1, QQR09958_1